One subsystem of iXL608_Methylocystis bryophila (xinlia/GEM_iXL608), a genome-scale metabolic model of Methylocystis bryophila: 11 reactions and 11 genes.
The model file names no subsystems; reactions are grouped by the subsystem or pathway that their identifiers have in BiGG, VMH, KEGG or MetaCyc, so a group may be only a fragment of its pathway.

reaction | equation | compartment | EC | gene rule | PMID
Aspartate kinase | L-Aspartate + ATP → 4-Phospho-L-aspartate + ADP | cytosol | 2.7.2.4 | DSM21852_19690 | -
Aspartate-semialdehyde dehydrogenase | 4-Phospho-L-aspartate + H+ + NADPH → L-Aspartate 4-semialdehyde + NADP+ + Phosphate | cytosol | 1.2.1.11 | DSM21852_17130 | -
Homoserine dehydrogenase (NADPH) | L-Homoserine + NADP+ ⇌ L-Aspartate 4-semialdehyde + H+ + NADPH | cytosol | 1.1.1.3 | DSM21852_30200 | -
Homoserine kinase | ATP + L-Homoserine → O-Phospho-L-homoserine + ADP + H+ | cytosol | 2.7.1.39 | DSM21852_38670 | -
Threonine synthase | H2O + O-Phospho-L-homoserine → L-Threonine + Phosphate | cytosol | 4.2.3.1 | DSM21852_28550 | -
Succinyl-diaminopimelate desuccinylase | N-Succinyl-LL-2,6-diaminoheptanedioate + H2O → Succinate + LL-2,6-Diaminoheptanedioate | cytosol | 3.5.1.18 | DSM21852_32820 | -
Diaminopimelate epimerase | LL-2,6-Diaminoheptanedioate ⇌ Meso-2,6-Diaminoheptanedioate | cytosol | 5.1.1.7 | DSM21852_28720 | -
Diaminopimelate decarboxylase | Meso-2,6-Diaminoheptanedioate + H+ → L-Lysine + CO2 | cytosol | 4.1.1.20 | DSM21852_38230 | -
Lysine 2,3-aminomutase | L-Lysine → (3S)-3,6-Diaminohexanoate | cytosol | 5.4.3.2 | DSM21852_24750 | -
Succinyldiaminopimelate transaminase | 2-Oxoglutarate + N-Succinyl-LL-2,6-diaminoheptanedioate ⇌ N-Succinyl-2-L-amino-6-oxoheptanedioate + L-Glutamate | cytosol | 2.6.1.17 | DSM21852_10640 | -
Tetrahydrodipicolinate succinylase | H2O + Succinyl-CoA + 2,3,4,5-Tetrahydrodipicolinate → CoA + N-Succinyl-2-L-amino-6-oxoheptanedioate | cytosol | 2.3.1.117 | DSM21852_32790 | -

Genes: DSM21852_17130, DSM21852_19690, DSM21852_38230, DSM21852_28720, DSM21852_30200, DSM21852_38670, DSM21852_24750, DSM21852_32820, DSM21852_10640, DSM21852_32790, DSM21852_28550

Subsystem: Threonine and Lysine Metabolism